filtered-Reactions.tbl (DriesClose/Validation-PaRMMoSaHN): methanogenesis from acetate
Organism: an organism or community that the file does not name
3 reactions and 3 genes.

1. ATP:acetate phosphotransferase (rxn00225_c0), EC 2.7.2.1
   ATP + Acetate <-> ADP + Acetylphosphate  (cytosol)
   Genes: EGBHEG_19490

2. carbon monoxide dehydrogenase/acetyl-CoA synthase (CODH/ACS) (rxn15962_c0), EC 1.2.7.4
   H+ + Acetyl-CoA + H4MPT -> CoA + CO + 5-Methyl-H4MPT  (cytosol)
   Genes: EGBHEG_11615 or EGBHEG_16635 Closed in the default model.

3. carbon-monoxide,water:ferredoxin oxidoreductase (rxn07189_c0), EC 1.2.7.4
   H2O + 2 Oxidizedferredoxin + CO <-> 3 H+ + CO2 + 2 Reducedferredoxin  (cytosol)
   Genes: EGBHEG_11615 or EGBHEG_16635

Genes: EGBHEG_19490, EGBHEG_11615, EGBHEG_16635